One subsystem of cleanWorkspace (franciscozorrilla/Chalmers-iGEM2018), a genome-scale metabolic model of an organism or community that the file does not name: 20 reactions and 54 genes.

1. HMR_4537, EC 1.14.16.4
   oxygen + tetrahydrobiopterin + tryptophan => 4alpha-hydroxytetrahydrobiopterin + 5-hydroxy-L-tryptophan  (system)
   Genes: TPH1 or TPH2

2. HMR_4545, EC 4.1.1.28
   5-hydroxy-L-tryptophan => CO2 + serotonin  (system)
   Genes: DDC

3. HMR_4546, EC 2.3.1.87
   acetyl-CoA + serotonin => CoA + N-acetyl-serotonin  (system)
   Genes: AANAT

4. HMR_4547, EC 2.1.1.4
   N-acetyl-serotonin + SAM => melatonin + SAH  (system)
   Genes: ASMT

5. HMR_4548, EC 1.14.14.1
   6-hydroxymelatonin + H+ <=> hydroxide + melatonin  (system)
   Genes: CYP1B1 or CYP1A1 or CYP1A2

6. HMR_4552
   hydroxide + melatonin <=> melatonin radical  (system)

7. HMR_4553
   cyclic-3-hydroxymelatonin + H2O <=> hydroxide + melatonin radical  (system)

8. HMR_4550, EC 1.13.11.52
   melatonin + oxygen => formyl-N-acetyl-5-methoxykynurenamine  (system)
   Genes: IDO1 or IDO2

9. HMR_4551
   formyl-N-acetyl-5-methoxykynurenamine + 2 H+ + H2O2 <=> formate + H2O + N-acetyl-5-methoxykynuramine  (system)

10. HMR_4554
   6-hydroxy-1,2,3,4-tetrahydro-beta-carboline + H2O <=> formaldehyde + serotonin  (system)

11. HMR_4555, EC 2.1.1.49
   SAM + serotonin => N-methylserotonin + SAH  (system)
   Genes: INMT

12. HMR_4556, EC 2.1.1.49
   N-methylserotonin + SAM <=> bufotenine + SAH  (system)
   Genes: INMT

13. HMR_4557, EC 1.13.11.52
   oxygen + serotonin => formyl-5-hydroxykynurenamine  (system)
   Genes: IDO1 or IDO2

14. HMR_4558, EC 1.4.3.4
   H2O + oxygen + serotonin => 5-hydroxyindoleacetaldehyde + H2O2 + ammonium  (system)
   Genes: MAOB or MAOA

15. HMR_4559, EC 1.2.1.3
   5-hydroxyindoleacetaldehyde + H2O + NAD+ => 5-hydroxyindoleacetate + H+ + NADH  (system)
   Genes: ALDH3A2 or ALDH2 or ALDH1B1 or ALDH9A1 or ALDH7A1

16. HMR_4564, EC 2.1.1.4
   5-hydroxyindoleacetate + SAM => 5-methoxyindoleacetate + SAH  (system)
   Genes: ASMT

17. HMR_4560, EC 1.2.3.1
   5-hydroxyindoleacetaldehyde + H2O + oxygen => 5-hydroxyindoleacetate + H2O2  (system)
   Genes: AOX1

18. HMR_4561, EC 1.1.1.1
   5-hydroxyindoleacetaldehyde + H+ + NADPH <=> 5-hydroxytryptophol + NADP+  (system)
   Genes: ADHFE1 or ADH6 or ADH1A or ADH7 or ADH1B or ADH5 or ADH4 or ADH1C

19. HMR_4563, EC 2.1.1.6
   5-hydroxytryptophol + SAM => 5-methoxytryptophol + SAH  (system)
   Genes: COMT or LRTOMT

20. HMR_4549, EC 2.8.2.-
   6-hydroxymelatonin-sulfate + 2 H+ <=> 6-hydroxymelatonin + sulfite  (system)
   Genes: NDST1 or UST or CHST10 or CHST8 or SULT4A1 or CHST5 or HS6ST1 or NDST4 or CHST4 or CHST7 or HS2ST1 or CHST9 or GAL3ST2 or NDST3 or NDST2 or HS6ST2 or SULT1B1 or CHST2 or GAL3ST3 or CHST6 or HS6ST3 or GAL3ST4 or SULT1C4 or SULT1C2 or ENSG00000213599

Genes: TPH1, TPH2, DDC, AANAT, ASMT, CYP1B1, CYP1A1, CYP1A2, NDST1, UST, CHST10, CHST8, SULT4A1, CHST5, HS6ST1, NDST4, CHST4, CHST7, HS2ST1, CHST9, GAL3ST2, NDST3, NDST2, HS6ST2, SULT1B1, CHST2, GAL3ST3, CHST6, HS6ST3, GAL3ST4, SULT1C4, SULT1C2, ENSG00000213599, IDO1, IDO2, INMT, MAOB, MAOA, ALDH3A2, ALDH2, ALDH1B1, ALDH9A1, ALDH7A1, AOX1, ADHFE1, ADH6, ADH1A, ADH7, ADH1B, ADH5, ADH4, ADH1C, COMT, LRTOMT

Subsystem: Serotonin and melatonin biosynthesis